Path2Models BMID000000141609: Riboflavin metabolism
Organism: Rhizobium loti (strain MAFF303099)
14 reactions and 17 genes.
The model assigns no subsystems; reactions are grouped by the KEGG pathway of their KEGG reaction, so a group may be only a fragment of its pathway. Arrows are two-way because the pipeline did not curate directions.

- H(+) + ATP + flavin mononucleotide <=> diphosphate(3-) + FAD in the intracellular. ATP:FMN adenylyltransferase (EC 2.7.7.2), encoded by mlr8243 or MetaCyc_GJ9L_6533_MONOMER. KEGG R00161.
- 3 H2O + GTP <=> 2 H(+) + diphosphate(3-) + formate + 2,5-diamino-4-hydroxy-6-(5-phosphonatoribosylamino)pyrimidine(3-) in the intracellular. GTP 7,8-8,9-dihydrolase (diphosphate-forming) (EC 3.5.4.25), encoded by mlr7463 or MetaCyc_GJ9L_5925_MONOMER. KEGG R00425.
- H(+) + H2O + 2,5-diamino-4-hydroxy-6-(5-phosphonatoribosylamino)pyrimidine(3-) <=> NH4(+) + 5-amino-6-(5-phospho-D-ribosylamino)uracil in the intracellular. 2,5-Diamino-6-hydroxy-4-(5-phosphoribosylamino)-pyrimidine 2-aminohydrolase (EC 3.5.4.26), encoded by mlr8405 or MetaCyc_GJ9L_1687_MONOMER or MetaCyc_GJ9L_6663_MONOMER. KEGG R03459.
- H(+) + 5-amino-6-(5-phospho-D-ribosylamino)uracil + NADPH <=> 5-amino-6-(5-phospho-D-ribitylamino)uracil + NADP(+) in the intracellular. 5-amino-6-(5-phosphoribitylamino)uracil:NADP+ 1'-oxidoreductase (EC 1.1.1.193), encoded by mlr8405 or MetaCyc_GJ9L_6663_MONOMER. KEGG R03458.
- 5-amino-6-(D-ribitylamino)uracil + phosphate <=> 5-amino-6-(5-phospho-D-ribitylamino)uracil + H2O in the intracellular. R07280 (EC 3.1.3.-), no gene assigned. KEGG R07280.
- 2 H(+) + flavin mononucleotide + NADPH <=> FMNH2 + NADP(+) in the intracellular. FMNH2:NADP+ oxidoreductase (EC 1.5.1.-, 1.5.1.29, 1.5.1.38, 1.5.1.39), encoded by mlr5227 or MetaCyc_GJ9L_4074_MONOMER. KEGG R05706.
- 5,6-dimethylbenzimidazole + H2O + D-erythrose 4-phosphate(2-) <=> FMNH2 + dioxygen in the intracellular. R09083 (EC 1.14.99.40), encoded by mll7468. KEGG R09083.
- 2 H(+) + NADH(2-) + flavin mononucleotide <=> FMNH2 + NAD(+) in the intracellular. FMNH2:NAD+ oxidoreductase (EC 1.5.1.-, 1.5.1.29, 1.5.1.39, 1.5.1.41, 1.5.1.42), encoded by mlr5227. KEGG R05705.
- H(+) + 1-deoxy-L-glycero-tetrulose 4-phosphate + formate <=> D-ribulose 5-phosphate(2-) in the intracellular. D-ribulose 5-phosphate formate-lyase (L-3,4-dihydroxybutan-2-one 4-phosphate-forming) (EC 4.1.99.12), encoded by mlr7463 or MetaCyc_GJ9L_5925_MONOMER. KEGG R07281.
- H2O + flavin mononucleotide <=> riboflavin + phosphate in the intracellular. riboflavin-5-phosphate phosphohydrolase (acid optimum) (EC 3.1.3.-, 3.1.3.2), encoded by mll2704. KEGG R00548.
- H(+) + flavin mononucleotide + ADP <=> riboflavin + ATP in the intracellular. ATP:riboflavin 5'-phosphotransferase (EC 2.7.1.26), encoded by mlr8243 or MetaCyc_GJ9L_6533_MONOMER. KEGG R00549.
- H(+) + riboflavin + 5-amino-6-(D-ribitylamino)uracil <=> H(+) + 2 6,7-dimethyl-8-(1-D-ribityl)lumazine in the intracellular. 6,7-Dimethyl-8-(1-D-ribityl)lumazine:6,7-dimethyl-8-(1-D-ribityl)lumazine 2,3-butanediyltransferase (EC 2.5.1.9), encoded by mlr8407 or MetaCyc_GJ9L_5786_MONOMER or MetaCyc_GJ9L_6664_MONOMER. KEGG R00066.
- H(+) + 6,7-dimethyl-8-(1-D-ribityl)lumazine + 2 H2O + phosphate <=> H(+) + 1-deoxy-L-glycero-tetrulose 4-phosphate + 5-amino-6-(D-ribitylamino)uracil in the intracellular. 5-amino-6-(D-ribitylamino)uracil butanedionetransferase (EC 2.5.1.78, 2.5.1.9), encoded by mll7281 or mlr8409 or MetaCyc_GJ9L_6665_MONOMER. KEGG R04457.
- H(+) + CDP + flavin mononucleotide <=> riboflavin + CTP(3-) in the intracellular. CTP:riboflavin 5'-phosphotransferase (EC 2.7.1.161), encoded by mlr8243. KEGG R08574.